A KEGG organism pathway
Organism: Helicobacter pylori B38 (Prokaryotes > Bacteria > Campylobacterota > Helicobacter)
Derived from the reference map by orthology, which does not show that the pathway is active here.
Only part of this genome's gene assignments is listed here.

## Interactions and regulation (reference wiring, genes placed by orthology)
- beta-Lactam antibiotics inhibits pbpA, pbp2, pbp3 and the complex of hefC + hefB.

## Genes
- hefB (HELPY_0766): membrane fusion protein, multidrug efflux system [K03585]
- pbp3 (HELPY_1559): Penicillin-binding protein 3 [K03587; EC 3.4.16.4]
- pbpA (HELPY_0775): Penicillin-binding protein 1 (Peptidoglycan glycosyltransferase) [K05366; EC 2.4.99.28, 3.4.16.4]
- pbp2 (HELPY_1568): Penicillin-binding protein PBP2 [K05515; EC 3.4.16.4]
- hefC (HELPY_0765): multidrug efflux pump [K18138]

This pathway is beta-Lactam resistance - Helicobacter pylori B38.
KEGG pathway hpb01501
Class: Human Diseases > Drug resistance: antimicrobial

The beta-lactam antibiotics are the most widely used group of antibiotics, which exert their effect by interfering with the structural crosslinking of peptidoglycans in bacterial cell walls. Over the past decades, a rapid increase in the number of beta-lactam-resistant clinical isolates is observed. Bacterial resistance to beta-lactam antibiotics can be achieved by any of the following strategies: producing inactivating enzymes called beta-lactamases, altering the beta-lactam targets of penicillin-binding proteins (PBPs), reducing transport of beta-lactams into the periplasmic space via changes in porins, and using the mechanisms for exclusion of beta-lactams by way of efflux pumps. Resistance may result from intrinsic properties of organisms, through gene mutations, and through plasmid- and transposon-specified genes.
